Benzoate degradation in Staphylococcus aureus subsp. aureus N315
Subsystem of 158879.11 (emmamglass/PATHGENN), a genome-scale metabolic model of Staphylococcus aureus subsp. aureus N315. It holds 8 reactions and 11 genes.
The model file names no subsystems; reactions are grouped by the subsystem or pathway that their identifiers have in BiGG, VMH, KEGG or MetaCyc, so a group may be only a fragment of its pathway.
The model names genes by KEGG entries, such as psin:CAK95_14285. These are probably homologs, not this organism's own genes.

- 2,3-Dihydroxybenzoate + H+ -> Catechol + CO2 in the cytosol. 2,3-Dihydroxybenzoate carboxy-lyase (EC 4.1.1.46), encoded by psin:CAK95_14285.
- O2 + Catechol -> 2-Hydroxymuconic semialdehyde + H+ in the cytosol. Catechol:oxygen 2,3-oxidoreductase(decyclizing) (EC 1.13.11.2), encoded by add:HUW48_09120 or sau:SA1037 or sau:SA2310.
- 3-oxoadipate-enol-lactone + H2O <-> 3-Oxoadipate + H+ in the cytosol. 4-Carboxymethylbut-3-en-4-olide enol-lactonohydrolase (EC 3.1.1.24), encoded by sscu:CEP64_11260 or pyg:AWM70_15485 or pgq:FK545_10920.
- 4-Carboxy-4-hydroxy-2-oxoadipate <-> 4-Oxalomesaconate + H2O in the cytosol. 2-Hydroxy-4-oxobutane-1,2,4-tricarboxylate 2,3-hydro-lyase (EC 4.2.1.83), encoded by mse:Msed_1056.
- 3-Sulfocatechol + H2O + O2 -> 2 H+ + Sulfite + 2-Hydroxymuconate in the cytosol. 2,3-dihydroxybenzenesulfonate 2,3-dioxygenase (EC 1.13.11.2), encoded by add:HUW48_09120 or sau:SA1037 or sau:SA2310.
- 2-Hydroxymuconate <-> 4-Oxalocrotonate in the cytosol. 4-oxalocrotonate tautomerase (EC 5.3.2.-, 5.3.2.6), encoded by sau:SAS044.
- 3-Hydroxypimelyl-CoA + NAD <-> 3-Ketopimelyl-CoA + NADH + H+ in the cytosol. 3-hydroxypimeloyl-CoA:NAD+ oxidoreductase (EC 1.1.1.259), encoded by sau:SA0224.
- CoA + 3-Ketopimelyl-CoA <-> Acetyl-CoA + Glutaryl-CoA in the cytosol. dicarboxylate 3oxoacyl-coa thiolase (c7:0) (EC 2.3.1.-), encoded by sau:SA0223.